# Cardiolipin Biosynthesis CL(18:0/22:5(7Z,10Z,13Z,16Z,19Z)/20:2(11Z,14Z)/22:5(7Z,10Z,13Z,16Z,19Z)) (SMP0651444)

Organism: Rattus norvegicus
Category: Metabolite Pathway / Metabolic

## Summary
Cardiolipin (CL) is an important component of the inner mitochondrial membrane where it constitutes about 20% of the total lipid composition. It is essential for the optimal function of numerous enzymes that are involved in mitochondrial energy metabolism (Wikipedia). Cardiolipin biosynthesis occurs mainly in the mitochondria, but there also exists an alternative synthesis route for CDP-diacylglycerol that takes place in the endoplasmic reticulum. This second route may supplement this pathway. All membrane-localized enzymes are coloured dark green in the image. First, dihydroxyacetone phosphate (or glycerone phosphate) from glycolysis is used by the cytosolic enzyme glycerol-3-phosphate dehydrogenase [NAD(+)] to synthesize sn-glycerol 3-phosphate. Second, the mitochondrial outer membrane enzyme glycerol-3-phosphate acyltransferase esterifies an acyl-group to the sn-1 position of sn-glycerol 3-phosphate to form 1-acyl-sn-glycerol 3-phosphate (lysophosphatidic acid or LPA). Third, the enzyme 1-acyl-sn-glycerol-3-phosphate acyltransferase converts LPA into phosphatidic acid (PA or 1,2-diacyl-sn-glycerol 3-phosphate) by esterifying an acyl-group to the sn-2 position of the glycerol backbone. PA is then transferred to the inner mitochondrial membrane to continue cardiolipin synthesis. Fourth, magnesium-dependent phosphatidate cytidylyltransferase catalyzes the conversion of PA into CDP-diacylglycerol. Fifth, CDP-diacylglycerol--glycerol-3-phosphate 3-phosphatidyltransferase synthesizes phosphatidylglycerophosphate (PGP). Sixth, phosphatidylglycerophosphatase and protein-tyrosine phosphatase dephosphorylates PGP to form phosphatidylglycerol (PG). Last, cardiolipin synthase catalyzes the synthesis of cardiolipin by transferring a phosphatidyl group from a second CDP-diacylglycerol to PG. It requires a divalent metal cation cofactor.

## References
PMID 15057822, PMID 22673903, PMID 15489334, PMID 15632090